EMBL GEMs Syntrophus gentianae DSM 8423: Central Metabolism
Organism: Syntrophus gentianae DSM 8423
3 reactions and 1 gene.
The model file names no subsystems; reactions are grouped by the subsystem or pathway that their identifiers have in BiGG, VMH, KEGG or MetaCyc, so a group may be only a fragment of its pathway.

reaction | equation | compartment | EC | gene rule | PMID
GHBDHy: Gamma-hydroxybutyrate dehydrogenase (NADPH) | H+ + Nicotinamide adenine dinucleotide phosphate - reduced + Succinic semialdehyde <=> Gamma-hydroxybutyrate + Nicotinamide adenine dinucleotide phosphate | cytosol | 1.1.1.-, 1.1.1. | - | -
OCOAT3r: 3-oxoacid CoA-transferase (Succinyl-CoA: 4-hydroxybutanoate) | Gamma-hydroxybutyrate + Succinyl-CoA <=> Succinate + 4-Hydroxybutanoyl-CoA | cytosol | - | - | -
VACOAI: Vinylacetyl-CoA Delta-isomerase | Vinylacetyl-CoA <=> Crotonoyl-CoA | cytosol | 5.3.3.3 | WP_093884173.1 | -